Pathway: Aminoacyl-tRNA biosynthesis - Pseudomonas sp. ML2-2023-6
KEGG pathway psmz00970
Organism: Pseudomonas sp. ML2-2023-6 (Prokaryotes > Bacteria > other Gammaproteobacteria > Pseudomonas)
Derived from the reference map by orthology, which does not show that the pathway is active here.
Only part of this genome's gene assignments is listed here.
Class: Genetic Information Processing > Translation

## Reactions
- L-Tyrosine => L-Tyrosyl-tRNA(Tyr). ATP + L-Tyrosine + tRNA(Tyr) <=> AMP + Diphosphate + L-Tyrosyl-tRNA(Tyr) (R02918, EC 6.1.1.1). Catalysed by tyrosyl-tRNA synthetase: tyrS (V6L79_05460).
- L-Alanine => L-Alanyl-tRNA. ATP + L-Alanine + tRNA(Ala) <=> AMP + Diphosphate + L-Alanyl-tRNA (R03038, EC 6.1.1.7). Catalysed by alanyl-tRNA synthetase: alaS (V6L79_21500).
- L-Arginine => L-Arginyl-tRNA(Arg). ATP + L-Arginine + tRNA(Arg) <=> AMP + Diphosphate + L-Arginyl-tRNA(Arg) (R03646, EC 6.1.1.19). Catalysed by arginyl-tRNA synthetase: argS (V6L79_01400).
- L-Asparaginyl-tRNA(Asn) => L-Aspartyl-tRNA(Asn). L-Asparaginyl-tRNA(Asn) + L-Glutamate + Orthophosphate + ADP <=> L-Aspartyl-tRNA(Asn) + L-Glutamine + ATP + H2O (R04212, EC 6.3.5.6). Catalysed by aspartyl-tRNA(Asn)/glutamyl-tRNA(Gln) amidotransferase subunit B: gatB (V6L79_23510); aspartyl-tRNA(Asn)/glutamyl-tRNA(Gln) amidotransferase subunit C: gatC (V6L79_23500).
- L-Cysteine => L-Cysteinyl-tRNA(Cys). ATP + L-Cysteine + tRNA(Cys) <=> AMP + Diphosphate + L-Cysteinyl-tRNA(Cys) (R03650, EC 6.1.1.16). Catalysed by cysteinyl-tRNA synthetase: cysS (V6L79_20510).
- L-Glutamine => Glutaminyl-tRNA. ATP + L-Glutamine + tRNA(Gln) <=> AMP + Diphosphate + Glutaminyl-tRNA (R03652, EC 6.1.1.18). Catalysed by glutaminyl-tRNA synthetase: V6L79_20515.
- Glutaminyl-tRNA => L-Glutamyl-tRNA(Gln). Glutaminyl-tRNA + L-Glutamate + Orthophosphate + ADP <=> L-Glutamyl-tRNA(Gln) + L-Glutamine + ATP + H2O (R03905, EC 6.3.5.7). Catalysed by aspartyl-tRNA(Asn)/glutamyl-tRNA(Gln) amidotransferase subunit B: gatB; aspartyl-tRNA(Asn)/glutamyl-tRNA(Gln) amidotransferase subunit C: gatC.
- Glycine => Glycyl-tRNA(Gly). ATP + Glycine + tRNA(Gly) <=> AMP + Diphosphate + Glycyl-tRNA(Gly) (R03654, EC 6.1.1.14). Catalysed by glycyl-tRNA synthetase alpha chain: glyQ (V6L79_03175); glycyl-tRNA synthetase beta chain: glyS (V6L79_03170).
- L-Histidine => L-Histidyl-tRNA(His). ATP + L-Histidine + tRNA(His) <=> AMP + Diphosphate + L-Histidyl-tRNA(His) (R03655, EC 6.1.1.21). Catalysed by histidyl-tRNA synthetase: hisS (V6L79_07870).
- L-Isoleucine => L-Isoleucyl-tRNA(Ile). ATP + L-Isoleucine + tRNA(Ile) <=> AMP + Diphosphate + L-Isoleucyl-tRNA(Ile) (R03656, EC 6.1.1.5). Catalysed by isoleucyl-tRNA synthetase: ileS (V6L79_06735).
- L-Leucine => L-Leucyl-tRNA. ATP + L-Leucine + tRNA(Leu) <=> AMP + Diphosphate + L-Leucyl-tRNA (R03657, EC 6.1.1.4). Catalysed by leucyl-tRNA synthetase: leuS (V6L79_06105).
- L-Lysine => L-Lysyl-tRNA. ATP + L-Lysine + tRNA(Lys) <=> AMP + Diphosphate + L-Lysyl-tRNA (R03658, EC 6.1.1.6). Catalysed by lysyl-tRNA synthetase, class II: lysS (V6L79_22585).
- L-Methionine => L-Methionyl-tRNA. ATP + L-Methionine + tRNA(Met) <=> AMP + Diphosphate + L-Methionyl-tRNA (R03659, EC 6.1.1.10). Catalysed by methionyl-tRNA synthetase: metG (V6L79_08335).
- L-Methionyl-tRNA + 10-Formyltetrahydrofolate <=> Tetrahydrofolate + N-Formylmethionyl-tRNA (R03940, EC 2.1.2.9). Catalysed by methionyl-tRNA formyltransferase: fmt (V6L79_03205).
- L-Phenylalanine => L-Phenylalanyl-tRNA(Phe). ATP + L-Phenylalanine + tRNA(Phe) <=> AMP + Diphosphate + L-Phenylalanyl-tRNA(Phe) (R03660, EC 6.1.1.20). Catalysed by phenylalanyl-tRNA synthetase alpha chain: pheS (V6L79_18485); phenylalanyl-tRNA synthetase beta chain: pheT (V6L79_18480).
- L-Serine => L-Seryl-tRNA(Ser). ATP + L-Serine + tRNA(Ser) <=> AMP + Diphosphate + L-Seryl-tRNA(Ser) (R03662, EC 6.1.1.11). Catalysed by seryl-tRNA synthetase: serS (V6L79_11555).
- L-Threonine => L-Threonyl-tRNA(Thr). ATP + L-Threonine + tRNA(Thr) <=> AMP + Diphosphate + L-Threonyl-tRNA(Thr) (R03663, EC 6.1.1.3). Catalysed by threonyl-tRNA synthetase: thrS (V6L79_18505).
- L-Tryptophan => L-Tryptophanyl-tRNA(Trp). ATP + L-Tryptophan + tRNA(Trp) <=> AMP + Diphosphate + L-Tryptophanyl-tRNA(Trp) (R03664, EC 6.1.1.2). Catalysed by tryptophanyl-tRNA synthetase: V6L79_07210.
- L-Aspartate => L-Aspartyl-tRNA(Asp). tRNA(Asp) + L-Aspartate + ATP <=> L-Aspartyl-tRNA(Asp) + Diphosphate + AMP (R05577, EC 6.1.1.12). Catalysed by aspartyl-tRNA synthetase: aspS (V6L79_20870).
- L-Glutamate => L-Glutamyl-tRNA(Glu). tRNA(Glu) + L-Glutamate + ATP <=> L-Glutamyl-tRNA(Glu) + Diphosphate + AMP (R05578, EC 6.1.1.17). Catalysed by glutamyl-tRNA synthetase: gltX (V6L79_12180).
- L-Serine => L-Seryl-tRNA(Sec). ATP + L-Serine + tRNA(Sec) <=> AMP + Diphosphate + L-Seryl-tRNA(Sec) (R08218, EC 6.1.1.11). Catalysed by seryl-tRNA synthetase: serS.

## Other genes on the map
- V6L79_09280: tRNA-Asp [K14221]
- V6L79_09435: tRNA-Glu [K14224]
- V6L79_05495: tRNA-Tyr [K14236]
